# De Novo Triacylglycerol Biosynthesis TG(10:0/a-21:0/a-25:0) (SMP0032025, PW032924)

Organism: Homo sapiens
Category: Metabolic

## Reactions and transport
1. NADH + Dihydroxyacetone phosphate + Hydrogen Ion => NAD + Glycerol 3-phosphate; enzyme: Glycerol-3-phosphate dehydrogenase [NAD(+)], cytoplasmic (GPD1)
2. Decanoyl-CoA + Glycerol 3-phosphate => Coenzyme A + LPA(10:0/0:0); enzyme: Glycerol-3-phosphate acyltransferase 1, mitochondrial (GPAM)
3. Anteisoheneicosanoyl-CoA + LPA(10:0/0:0) => Coenzyme A + PA(10:0/a-21:0); enzyme: 1-acyl-sn-glycerol-3-phosphate acyltransferase alpha (AGPAT1)
4. Water + PA(10:0/a-21:0) => DG(10:0/a-21:0/0:0) + Phosphate; enzyme: Phosphatidate phosphatase LPIN1 (LPIN1)
5. Anteisopentacosanoyl-CoA + DG(10:0/a-21:0/0:0) => Coenzyme A + TG(10:0/a-21:0/a-25:0); enzyme: Diacylglycerol O-acyltransferase 1 (DGAT1)

## Linked pathways
Glycolysis via Dihydroxyacetone phosphate

## Proteins
Glycerol-3-phosphate acyltransferase 1, mitochondrial (GPAM, Q9HCL2); Glycerol-3-phosphate dehydrogenase [NAD(+)], cytoplasmic (GPD1, P21695); 1-acyl-sn-glycerol-3-phosphate acyltransferase alpha (AGPAT1, Q99943); Diacylglycerol O-acyltransferase 1 (DGAT1, O75907); Phosphatidate phosphatase LPIN1 (LPIN1, Q14693)

## Metabolites
Anteisoheneicosanoyl-CoA; Anteisopentacosanoyl-CoA; Coenzyme A; DG(10:0/a-21:0/0:0); Decanoyl-CoA; Dihydroxyacetone phosphate; Glycerol 3-phosphate; Hydrogen Ion; LPA(10:0/0:0); NAD; NADH; PA(10:0/a-21:0); Phosphate; TG(10:0/a-21:0/a-25:0); Water

## Description
A triglyceride (TG, triacylglycerol, TAG, or triacylglyceride) is an ester derived from glycerol and three fatty acids. Triglycerides are the main constituents of body fat in humans and other animals, as well as vegetable fat. They are also present in the blood to enable the bidirectional transference of adipose fat and blood glucose from the liver, and are a major component of human skin oils. (Wikipedia) De novo biosynthesis of triglycerides is also known as the phosphatidic acid pathway, and it is mainly associated with the liver and adipose tissue. All membrane-localized enzymes are coloured dark green in the image. First, dihydroxyacetone phosphate (or glycerone phosphate) from glycolysis is used by the cytosolic enzyme glycerol-3-phosphate dehydrogenase [NAD(+)] to synthesize sn-glycerol 3-phosphate. Second, the mitochondrial outer membrane enzyme glycerol-3-phosphate acyltransferase esterifies an acyl-group to the sn-1 position of sn-glycerol 3-phosphate to form 1-acyl-sn-glycerol 3-phosphate (lysophosphatidic acid or LPA). The next three steps are localized to the endoplasmic reticulum membrane. The enzyme 1-acyl-sn-glycerol-3-phosphate acyltransferase converts LPA into phosphatidic acid (1,2-diacyl-sn-glycerol 3-phosphate) by esterifying an acyl-group to the sn-2 position of the glycerol backbone. Next, magnesium-dependent phosphatidate phosphatase catalyzes the conversion of phosphatidic acid into diacylglycerol. Last, the enzyme diacylglycerol O-acyltransferase synthesizes triacylglycerol from diacylglycerol and a fatty acyl-CoA.

## References
PMID 18238778, PMID 21873652, PMID 16214399, PMID 8944226, PMID 24549054, PMID 7772607, PMID 14702039, PMID 17974005